Carnitine shuttle (peroxisomal) in Homo sapiens
Subsystem of blankName (kaist-sbml/BtaSBML2964), a genome-scale metabolic model of Homo sapiens. It holds 8 reactions and 7 genes.

1. MAR03027
   L-carnitine [cytosol] + malonyl-carnitin [peroxisome] <=> L-carnitine [peroxisome] + malonyl-carnitin [cytosol]
   Evidence: PMID 14598172, 18406340, 6361812, 8132483, 1735445, 1988962, 2351134, 2355017, 7892212

2. palmitoyl-CoA:L-carnitine O-palmitoyltransferase, EC 2.3.1.21
   CoA + malonyl-carnitin <=> L-carnitine + malonyl-CoA  (peroxisome)
   Genes: CPT1A or CPT1C or CPT1B
   Evidence: PMID 1735445, 1988962, 2355017, 6361812, 7892212

3. MAR03029
   L-carnitine [cytosol] + O-acetylcarnitine [peroxisome] <=> L-carnitine [peroxisome] + O-acetylcarnitine [cytosol]
   Genes: CRAT
   Evidence: PMID 14598172, 1735445, 18406340, 1988962, 2351134, 2355017, 6361812, 7892212, 8132483

4. Acetyl-CoA:carnitine O-acetyltransferase, EC 2.3.1.7
   CoA + O-acetylcarnitine <=> acetyl-CoA + L-carnitine  (peroxisome)
   Genes: CRAT
   Evidence: PMID 2351134, 12562770, 14598172, 2351134, 6361812, 8132483

5. MAR03033
   L-carnitine [cytosol] + L-octanoylcarnitine [peroxisome] <=> L-carnitine [peroxisome] + L-octanoylcarnitine [cytosol]
   Genes: SLC25A20 or SLC25A29
   Evidence: PMID 14598172, 18406340, 6361812, 8132483, 1735445, 1988962, 2351134, 2355017, 7892212

6. Octanoyl-CoA:L-carnitine O-octanoyltransferase, EC 2.3.1.137
   CoA + L-octanoylcarnitine <=> L-carnitine + octanoyl-CoA  (peroxisome)
   Genes: CROT
   Evidence: PMID 1735445, 1988962, 2355017, 6361812, 7892212

7. MAR03035
   L-carnitine [cytosol] + O-propanoylcarnitine [peroxisome] <=> L-carnitine [peroxisome] + O-propanoylcarnitine [cytosol]
   Genes: SLC25A20 or SLC25A29

8. MAR03037, EC 2.3.1.137
   CoA + O-propanoylcarnitine <=> L-carnitine + propanoyl-CoA  (peroxisome)
   Genes: CRAT
   Evidence: PMID 2351134, 12562770

Genes: CPT1A, CPT1C, CPT1B, CRAT, SLC25A20, SLC25A29, CROT